One subsystem of Path2Models BMID000000140551, a genome-scale metabolic model of Thermus scotoductus (strain ATCC 700910 / SA-01): 5 reactions and 4 genes.
The model assigns no subsystems; reactions are grouped by the KEGG pathway of their KEGG reaction, so a group may be only a fragment of its pathway. Arrows are two-way because the pipeline did not curate directions.

reaction | equation | compartment | EC | gene rule | PMID
D-glyceraldehyde-3-phosphate aldose-ketose-isomerase | glycerone phosphate <-> D-glyceraldehyde 3-phosphate | intracellular | 5.3.1.1 | TSC_c13600 or MetaCyc_GCD4_1357_MONOMER | -
1D-myo-Inositol 4-phosphate phosphohydrolase | H2O + 1D-myo-inositol 4-phosphate(2-) <-> myo-inositol + phosphate | intracellular | 3.1.3.25 | TSC_c21550 | -
1D-myo-Inositol 3-phosphate phosphohydrolase | H2O + 1D-myo-inositol 3-phosphate(2-) <-> myo-inositol + phosphate | intracellular | 3.1.3.25 | TSC_c21550 or MetaCyc_GCD4_2152_MONOMER | -
1D-myo-Inositol 1-phosphate phosphohydrolase | H2O + 1D-myo-inositol 1-phosphate(2-) <-> myo-inositol + phosphate | intracellular | 3.1.3.25 | TSC_c21550 or MetaCyc_GCD4_2152_MONOMER | -
1D-myo-inositol-3-phosphate lyase (isomerizing) | beta-D-glucose 6-phosphate(2-) <-> 1D-myo-inositol 3-phosphate(2-) | intracellular | 5.5.1.4 | - | -

Subsystem: Inositol phosphate metabolism